AGORA2 Escherichia coli O104 H4 str 01 09591: Nucleotide salvage pathway
Organism: Escherichia coli O104 H4 str 01 09591
4 reactions and 6 genes.

- Adenine + 5-Phospho-alpha-D-ribose 1-diphosphate -> AMP + Diphosphate in the cytosol. Adenine Phosphoribosyltransferase (EC 2.4.2.7, 2.4.2.8), encoded by HUSEC41_RS02500 or WP_000127356.1. Rhea 16612; KEGG R00190; MetaNetX MNXR95482.
- Guanine + 5-Phospho-alpha-D-ribose 1-diphosphate -> GMP + Diphosphate in the cytosol. Guanine Phosphoribosyltransferase (EC 2.4.2.22, 2.4.2.7, 2.4.2.8), encoded by HUSEC41_RS00645 or HUSEC41_RS01310. Rhea 25427; KEGG R01229; MetaNetX MNXR100409.
- Hypoxanthine + 5-Phospho-alpha-D-ribose 1-diphosphate -> IMP + Diphosphate in the cytosol. Hypoxanthine Phosphoribosyltransferase (Hypoxanthine) (EC 2.4.2.8), encoded by HUSEC41_RS00645. Rhea 17976; KEGG R01132; MetaNetX MNXR100752.
- 5-Phospho-alpha-D-ribose 1-diphosphate + uracil -> Diphosphate + UMP in the cytosol. uracil phosphoribosyltransferase (EC 2.4.2.9), encoded by (HUSEC41_RS14270 or WP_001295473.1) and unknown gene. KEGG R00966; MetaNetX MNXR105142.

Genes: HUSEC41_RS02500, WP_000127356.1, HUSEC41_RS00645, HUSEC41_RS01310, HUSEC41_RS14270, WP_001295473.1